AGORA2 Enterococcus faecium UAA721: Vitamin B2 metabolism
Organism: Enterococcus faecium UAA721
4 reactions and 7 genes.

reaction | equation | compartment | EC | gene rule | PMID
Ferroxidase | 4 Fe2+ + 4 proton + O2 → 4 Fe3+ + 2 Water | cytosol | 1.16.3.1 | SKC_RS04840 or SKC_RS12130 or SKC_RS06060 | -
GTP diphosphokinase | ATP + GTP → AMP + Guanosine 3-diphosphate 5-triphosphate + proton | cytosol | 2.7.6.5 | (SKC_RS16855 or SKC_RS10245) or SKC_RS10140 | -
Riboflavin Kinase | ATP + Riboflavin → ADP + FMN + proton | cytosol | 2.7.1.26 | 1157459.3.608_17_19.peg | -
FMN Adenylyltransferase | ATP + FMN + proton → Flavin adenine dinucleotide oxidized + Diphosphate | cytosol | 2.7.7.2 | 1157459.3.608_17_19.peg | -

Genes: SKC_RS04840, SKC_RS12130, SKC_RS06060, 1157459.3.608_17_19.peg, SKC_RS16855, SKC_RS10245, SKC_RS10140